630129.0 (lanl/friendlyNets): Alanine, aspartate and glutamate metabolism
Organism: Bifidobacterium catenulatum subsp. kashiwanohense
12 reactions and 18 genes.
The model file names no subsystems; reactions are grouped by the subsystem or pathway that their identifiers have in BiGG, VMH, KEGG or MetaCyc, so a group may be only a fragment of its pathway.

1. Carbon-dioxide:ammonia ligase (ADP-forming,carbamate-phosphorylating), EC 6.3.4.16, 6.3.4.16-
   H2O + 2 ATP + CO2 + NH3 → Carbamoylphosphate + 2 ADP + Phosphate + 3 H+  (cytosol)
   Genes: WP_154303800.1

2. L-Asparagine amidohydrolase, EC 3.5.1.1, 3.5.1.38
   H2O + L-Asparagine → NH3 + L-Aspartate  (cytosol)
   Genes: WP_154303357.1

3. L-Aspartate:2-oxoglutarate aminotransferase, EC 2.6.1.1
   2-Oxoglutarate + L-Aspartate ⇌ L-Glutamate + Oxaloacetate  (cytosol)
   Genes: WP_154303471.1 or WP_154303452.1 or WP_033501369.1 or WP_154303452.1

4. L-Alanine:2-oxoglutarate aminotransferase, EC 2.6.1.2
   2-Oxoglutarate + L-Alanine ⇌ Pyruvate + L-Glutamate  (cytosol)
   Genes: WP_154304407.1 or WP_003834798.1

5. L-glutamine:D-fructose-6-phosphate isomerase (deaminating), EC 2.6.1.16
   L-Glutamine + D-fructose-6-phosphate ⇌ L-Glutamate + D-Glucosamine phosphate  (cytosol)
   Genes: WP_033500942.1

6. L-Glutamate:ammonia ligase (ADP-forming), EC 6.3.1.2
   ATP + NH3 + L-Glutamate → ADP + Phosphate + L-Glutamine + H+  (cytosol)
   Genes: WP_033500473.1 or WP_154303980.1

7. L-Glutamine amidohydrolase, EC 3.5.1.2, 3.5.1.38, 6.3.5.4
   H2O + L-Glutamine → NH3 + L-Glutamate  (cytosol)
   Genes: WP_154303621.1 or WP_154303620.1 or WP_033500993.1

8. L-Glutamate:NADP+ oxidoreductase (deaminating), EC 1.4.1.3, 1.4.1.4
   H2O + NADP + L-Glutamate ⇌ NADPH + NH3 + 2-Oxoglutarate + H+  (cytosol)
   Genes: WP_154303325.1 or WP_154303818.1 or WP_154303817.1

9. L-Glutamate:NADP+ oxidoreductase (transaminating), EC 1.4.1.13
   NADP + 2 L-Glutamate ⇌ NADPH + 2-Oxoglutarate + L-Glutamine + H+  (cytosol)
   Genes: WP_154303818.1 and WP_154303817.1

10. L-Citrulline:L-aspartate ligase (AMP-forming), EC 6.3.4.5
   Citrulline + ATP + L-Aspartate → PPi + AMP + 2 H+ + L-Argininosuccinate  (cytosol)
   Genes: WP_003810287.1

11. 2-(Nomega-L-arginino)succinate arginine-lyase (fumarate-forming), EC 4.3.2.1
   L-Argininosuccinate ⇌ L-Arginine + Fumarate  (cytosol)
   Genes: WP_022244997.1

12. L-Aspartate ammonia-lyase, EC 3.5.1.38, 4.3.1.1
   NH3 + Fumarate → L-Aspartate  (cytosol)

Genes: WP_154304407.1, WP_003834798.1, WP_022244997.1, WP_033500942.1, WP_033500473.1, WP_154303980.1, WP_154303800.1, WP_154303621.1, WP_154303620.1, WP_033500993.1, WP_154303325.1, WP_154303818.1, WP_154303817.1, WP_154303471.1, WP_154303452.1, WP_033501369.1, WP_003810287.1, WP_154303357.1